Lipopolysaccharide Biosynthesis / Recycling in Granulicatella elegans ATCC 700633
Subsystem of EMBL GEMs Granulicatella elegans ATCC 700633, a genome-scale metabolic model of Granulicatella elegans ATCC 700633. It holds 4 reactions.
The model file names no subsystems; reactions are grouped by the subsystem or pathway that their identifiers have in BiGG, VMH, KEGG or MetaCyc, so a group may be only a fragment of its pathway.

- Undecaprenyl phosphate + UDPgalactose -> UMP + Undecaprenyl-diphosphate-galactose in the cytosol. Galactosyltransferase LPS O antigen biosynthesis, no gene assigned.
- DTDP-L-rhamnose + Undecaprenyl-diphosphate-galactose -> DTDP + H+ + Undecaprenyl-diphosphate-galactose-rhamnose in the cytosol. Rhamnosyl transferase LPS O antigen biosynthesis, no gene assigned.
- GDP-D-mannose + Undecaprenyl-diphosphate-galactose-rhamnose -> GDP + H+ + Undecaprenyl-diphosphate-galactose-rhamnose-mannose in the cytosol. Mannosyl transferase LPS O antigen biosynthesis, no gene assigned.
- Undecaprenyl-diphosphate-galactose-rhamnose-mannose + CDP-abequose -> CDP + H+ + Undecaprenyl diphosphate galactose-rhamnose-mannose-abequose in the cytosol. Abequosyl transferase LPS O antigen biosynthesis, no gene assigned.